One subsystem of creinhardtii_no_underscores (svooss/iSO1949_N_oceanica-GEM), a genome-scale metabolic model of Chlamydomonas reinhardtii: 3 reactions (part 2 of 2).

3. Biomass (heterotrophic) updated
   29.9486 ATP [cytosol] + 29.89 H2O [cytosol] + 0.309071 L-Alanyl-tRNA(Ala) [cytosol] + 0.0949756 L-Arginyl-tRNA(Arg) [cytosol] + 0.0651649 L-Asparaginyl-tRNA(Asn) [cytosol] + 0.0651649 L-Aspartyl-tRNA(Asp) [cytosol] + 0.0110867 L-Cysteinyl-tRNA(Cys) [cytosol] + 0.082534 L-Glutaminyl-tRNA(Gln) [cytosol] + 0.082534 L-Glutamyl-tRNA(Glu) [cytosol] + 0.0997799 Glycyl-tRNA(Gly) [cytosol] + 0.0105939 L-Histidyl-tRNA(His) [cytosol] + 0.03326 L-Isoleucyl-tRNA(Ile) [cytosol] + 0.0813021 L-Leucyl-tRNA(Leu) [cytosol] + 0.0197096 L-Lysine-tRNA (Lys) [cytosol] + 0.0105939 L-Methionyl-tRNA (Met) [cytosol] + 0.0353541 L-Phenylalanyl-tRNA(Phe) [cytosol] + 0.0469335 L-Prolyl-tRNA(Pro) [cytosol] + 0.0230356 L-Seryl-tRNA(Ser) [cytosol] + 0.0928815 L-Threonyl-tRNA(Thr) [cytosol] + 0.00603607 L-Tryptophanyl-tRNA(Trp) [cytosol] + 0.00603607 L-Tyrosyl-tRNA(Tyr) [cytosol] + 0.0560492 L-Valyl-tRNA(Val) [cytosol] + 0.00108985 dATP [cytosol] + 0.00193751 dCTP [cytosol] + 0.00193751 dGTP [cytosol] + 0.00108985 dTTP [cytosol] + 0.0521028 CTP [cytosol] + 0.0521028 GTP [cytosol] + 0.0293078 UTP [cytosol] + 0.328363 D-Mannose [cytosol] + 0.524141 L-Arabinose [cytosol] + 0.696996 D-Galactose [cytosol] + 0.0284491 Monogalactosyldiacylglycerol (1-(9Z,12Z,15Z)-octadecatrienoyl,2-(4Z,7Z,10Z,13Z)-hexadecatetraenoyl, 18:3(9Z,12Z,15Z)/16:4(4Z,7Z,10Z,13Z)) [chloroplast] + 0.00324254 Monogalactosyldiacylglycerol (1-(9Z,12Z,15Z)-octadecatrienoyl,2-(7Z,10Z,13Z)-hexadecatrienoyl, 18:3(9Z,12Z,15Z)/16:3(7Z,10Z,13Z)) [chloroplast] + 0.00324254 Monogalactosyldiacylglycerol (1-(9Z,12Z,15Z)-octadecatrienoyl,2-(4Z,7Z,10Z)-hexadecatrienoyl, 18:3(9Z,12Z,15Z)/16:3(4Z,7Z,10Z)) [chloroplast] + 0.00324254 Monogalactosyldiacylglycerol (1-(9Z,12Z)-octadecadienoyl,2-(4Z,7Z,10Z,13Z)-hexadecatetraenoyl, 18:2(9Z,12Z)/16:4(4Z,7Z,10Z,13Z)) [chloroplast] + 0.000404224 Monogalactosyldiacylglycerol (1-(9Z,12Z)-octadecadienoyl,2-(7Z,10Z,13Z)-hexadecatrienoyl, 18:2(9Z,12Z)/16:3(7Z,10Z,13Z)) [chloroplast] + 0.000404224 Monogalactosyldiacylglycerol (1-(9Z,12Z)-octadecadienoyl,2-(4Z,7Z,10Z)-hexadecatrienoyl, 18:2(9Z,12Z)/16:3(4Z,7Z,10Z)) [chloroplast] + 0.00040423 Monogalactosyldiacylglycerol (1-(9Z,12Z,15Z)-octadecatrienoyl,2-(7Z,10Z)-hexadecadienoyl, 18:3(9Z,12Z,15Z)/16:2(7Z,10Z)) [chloroplast] + 0.000403142 Monogalactosyldiacylglycerol (1-(9Z,12Z)-octadecadienoyl,2-(7Z,10Z)-hexadecadienoyl, 18:2(9Z,12Z)/16:2(7Z,10Z)) [chloroplast] + 0.00020103 Monogalactosyldiacylglycerol (1-(9Z,12Z)-octadecadienoyl,2-(7Z)-hexadecenoyl, 18:2(9Z,12Z)/16:1(7Z)) [chloroplast] + 0.00020103 Monogalactosyldiacylglycerol (1-(9Z,12Z)-octadecadienoyl,2-(9Z)-hexadecenoyl, 18:2(9Z,12Z)/16:1(9Z)) [chloroplast] + 0.00020103 Monogalactosyldiacylglycerol (1-(9Z,12Z,15Z)-octadecatrienoyl,2-hexadecanoyl, 18:3(9Z,12Z,15Z)/16:0) [chloroplast] + 0.000200493 Monogalactosyldiacylglycerol (1-(9Z,12Z)-octadecadienoyl,2-hexadecanoyl, 18:2(9Z,12Z)/16:0) [chloroplast] + 0.000269407 Digalactosyldiacylglycerol (1-(9Z,12Z,15Z)-octadecatrienoyl,2-(4Z,7Z,10Z,13Z)-hexadecatetraenoyl, 18:3(9Z,12Z,15Z)/16:4(4Z,7Z,10Z,13Z)) [chloroplast] + 0.000739223 Digalactosyldiacylglycerol (1-(9Z,12Z,15Z)-octadecatrienoyl,2-(7Z,10Z,13Z)-hexadecatrienoyl, 18:3(9Z,12Z,15Z)/16:3(7Z,10Z,13Z)) [chloroplast] + 0.000739223 Digalactosyldiacylglycerol (1-(9Z,12Z,15Z)-octadecatrienoyl,2-(4Z,7Z,10Z)-hexadecatrienoyl, 18:3(9Z,12Z,15Z)/16:3(4Z,7Z,10Z)) [chloroplast] + 0.000536431 Digalactosyldiacylglycerol (1-(9Z,12Z,15Z)-octadecatrienoyl,2-(7Z,10Z)-hexadecadienoyl, 18:3(9Z,12Z,15Z)/16:2(7Z,10Z)) [chloroplast] + 0.000268213 Digalactosyldiacylglycerol (1-(9Z,12Z)-octadecadienoyl,2-(7Z,10Z,13Z)-hexadecatrienoyl, 18:2(9Z,12Z)/16:3(7Z,10Z,13Z)) [chloroplast] + 0.000268213 Digalactosyldiacylglycerol (1-(9Z,12Z)-octadecadienoyl,2-(4Z,7Z,10Z)-hexadecatrienoyl, 18:2(9Z,12Z)/16:3(4Z,7Z,10Z)) [chloroplast] + 0.000535244 Digalactosyldiacylglycerol (1-(9Z,12Z)-octadecadienoyl,2-(7Z,10Z)-hexadecadienoyl, 18:2(9Z,12Z)/16:2(7Z,10Z)) [chloroplast] + 0.000200717 Digalactosyldiacylglycerol (1-(9Z)-octadecenoyl,2-(7Z,10Z,13Z)-hexadecatrienoyl, 18:1(9Z)/16:3(7Z,10Z,13Z)) [chloroplast] + 0.000200717 Digalactosyldiacylglycerol (1-(9Z)-octadecenoyl,2-(4Z,7Z,10Z)-hexadecatrienoyl, 18:1(9Z)/16:3(4Z,7Z,10Z)) [chloroplast] + 0.000400552 Digalactosyldiacylglycerol (1-(9Z)-octadecenoyl,2-(7Z,10Z)-hexadecadienoyl, 18:1(9Z)/16:2(7Z,10Z)) [chloroplast] + 0.00240328 Digalactosyldiacylglycerol (1-(9Z,12Z,15Z)-octadecatrienoyl,2-hexadecanoyl, 18:3(9Z,12Z,15Z)/16:0) [chloroplast] + 0.00030041 Digalactosyldiacylglycerol (1-(9Z,12Z)-octadecadienoyl,2-(7Z)-hexadecenoyl, 18:2(9Z,12Z)/16:1(7Z)) [chloroplast] + 0.00030041 Digalactosyldiacylglycerol (1-(9Z,12Z)-octadecadienoyl,2-(9Z)-hexadecenoyl, 18:2(9Z,12Z)/16:1(9Z)) [chloroplast] + 0.00333054 Digalactosyldiacylglycerol (1-(9Z,12Z)-octadecadienoyl,2-hexadecanoyl, 18:2(9Z,12Z)/16:0) [chloroplast] + 0.000299752 Digalactosyldiacylglycerol (1-(9Z)-octadecenoyl,2-(7Z)-hexadecenoyl, 18:1(9Z)/16:1(7Z)) [chloroplast] + 0.000299752 Digalactosyldiacylglycerol (1-(9Z)-octadecenoyl,2-(9Z)-hexadecenoyl, 18:1(9Z)/16:1(9Z)) [chloroplast] + 0.0017281 Digalactosyldiacylglycerol (1-(9Z)-octadecenoyl,2-hexadecanoyl, 18:1(9Z)/16:0) [chloroplast] + 0.000406767 diacylglyceryl-N,N,N-trimethylhomoserine (18:3(9Z,12Z,15Z)/18:4(5Z,9Z,12Z,15Z)) [cytosol] + 0.00108183 diacylglyceryl-N,N,N-trimethylhomoserine (18:3(9Z,12Z,15Z)/18:3(5Z,9Z,12Z)) [cytosol] + 7.5126e-05 diacylglyceryl-N,N,N-trimethylhomoserine (18:2(9Z,12Z)/18:4(5Z,9Z,12Z,15Z)) [cytosol] + 0.00161842 diacylglyceryl-N,N,N-trimethylhomoserine (18:2(9Z,12Z)/18:3(5Z,9Z,12Z)) [cytosol] + 0.000269737 diacylglyceryl-N,N,N-trimethylhomoserine (18:1(9Z)/18:4(5Z,9Z,12Z,15Z)) [cytosol] + 0.000269737 diacylglyceryl-N,N,N-trimethylhomoserine (18:1(11Z)/18:4(5Z,9Z,12Z,15Z)) [cytosol] + 0.00209495 diacylglyceryl-N,N,N-trimethylhomoserine (16:0/18:4(5Z,9Z,12Z,15Z)) [cytosol] + 0.00040353 diacylglyceryl-N,N,N-trimethylhomoserine (18:2(9Z,12Z)/18:2(9Z,12Z)) [cytosol] + 0.000336279 diacylglyceryl-N,N,N-trimethylhomoserine (18:3(9Z,12Z,15Z)/18:1(9Z)) [cytosol] + 7.45306e-05 diacylglyceryl-N,N,N-trimethylhomoserine (18:2(9Z,12Z)/18:1(9Z)) [cytosol] + 0.000336279 diacylglyceryl-N,N,N-trimethylhomoserine (18:3(9Z,12Z,15Z)/18:1(11Z)) [cytosol] + 7.45306e-05 diacylglyceryl-N,N,N-trimethylhomoserine (18:2(9Z,12Z)/18:1(11Z)) [cytosol] + 0.000403535 diacylglyceryl-N,N,N-trimethylhomoserine (18:1(9Z)/18:3(5Z,9Z,12Z)) [cytosol] + 0.000403535 diacylglyceryl-N,N,N-trimethylhomoserine (18:1(11Z)/18:3(5Z,9Z,12Z)) [cytosol] + 0.00389987 diacylglyceryl-N,N,N-trimethylhomoserine (16:0/18:3(5Z,9Z,12Z)) [cytosol] + 0.000201233 diacylglyceryl-N,N,N-trimethylhomoserine (18:1(9Z)/18:2(9Z,12Z)) [cytosol] + 0.000201233 diacylglyceryl-N,N,N-trimethylhomoserine (18:1(11Z)/18:2(9Z,12Z)) [cytosol] + 7.43346e-05 diacylglyceryl-N,N,N-trimethylhomoserine (18:1(9Z)/18:1(9Z)) [cytosol] + 7.43346e-05 diacylglyceryl-N,N,N-trimethylhomoserine (18:1(9Z)/18:1(11Z)) [cytosol] + 7.43346e-05 diacylglyceryl-N,N,N-trimethylhomoserine (18:1(11Z)/18:1(9Z)) [cytosol] + 7.43346e-05 diacylglyceryl-N,N,N-trimethylhomoserine (18:1(11Z)/18:1(11Z)) [cytosol] + 0.00111119 diacylglyceryl-N,N,N-trimethylhomoserine (16:0/18:2(9Z,12Z)) [cytosol] + 7.6956e-05 diacylglyceryl-N,N,N-trimethylhomoserine (16:0/18:1(9Z)) [cytosol] + 7.6956e-05 diacylglyceryl-N,N,N-trimethylhomoserine (16:0/18:1(11Z)) [cytosol] + 0.000776961 Sulfoquinovosyldiacylglycerol (1-(9Z,12Z,15Z)-octadecatrienoyl,2-hexadecanoyl, 18:3(9Z,12Z,15Z)/16:0) [chloroplast] + 0.000726603 Sulfoquinovosyldiacylglycerol (1-(9Z,12Z)-octadecadienoyl,2-hexadecanoyl, 18:2(9Z,12Z)/16:0) [chloroplast] + 0.000483215 Sulfoquinovosyldiacylglycerol (1-(9Z)-octadecenoyl,2-hexadecanoyl, 18:1(9Z)/16:0) [chloroplast] + 0.000483215 Sulfoquinovosyldiacylglycerol (1-(11Z)-octadecenoyl,2-hexadecanoyl, 18:1(11Z)/16:0) [chloroplast] + 0.00244536 Sulfoquinovosyldiacylglycerol (dihexadecanoyl, n-C16:0) [chloroplast] + 0.00118279 2'-O-all-cis-5,9,12-octadecatrienoyl-sulfoquinovosyldiacylglycerol (2'-18:3(5,9,12)/18:1(9Z)/16:0) [cytosol] + 0.00118279 2'-O-all-cis-5,9,12-octadecatrienoyl-sulfoquinovosyldiacylglycerol (2'-18:3(5,9,12)/18:1(11Z)/16:0) [cytosol] + 0.001185 2'-O-all-cis-5,9,12-octadecatrienoyl-sulfoquinovosyldiacylglycerol (2'-18:3(5,9,12)/18:2(9Z,12Z)/16:0) [cytosol] + 0.00118722 2'-O-all-cis-5,9,12-octadecatrienoyl-sulfoquinovosyldiacylglycerol (2'-18:3(5,9,12)/18:3(9Z,12Z,15Z)/16:0) [cytosol] + 0.001185 2'-O-all-cis-5,9,12,15-octadecatetraenoyl-sulfoquinovosyldiacylglycerol (2'-18:4(5,9,12,15)/18:1(9Z)/16:0) [cytosol] + 0.001185 2'-O-all-cis-5,9,12,15-octadecatetraenoyl-sulfoquinovosyldiacylglycerol (2'-18:4(5,9,12,15)/18:1(11Z)/16:0) [cytosol] + 0.00118721 2'-O-all-cis-5,9,12,15-octadecatetraenoyl-sulfoquinovosyldiacylglycerol (2'-18:4(5,9,12,15)/18:2(9Z,12Z)/16:0) [cytosol] + 0.00118944 2'-O-all-cis-5,9,12,15-octadecatetraenoyl-sulfoquinovosyldiacylglycerol (2'-18:4(5,9,12,15)/18:3(9Z,12Z,15Z)/16:0) [cytosol] + 0.00123218 Phosphatidylglycerol (1-(9Z,12Z,15Z)-octadecatrienoyl,2-(3E)-hexadecenoyl, 18:3(9Z,12Z,15Z)/16:1(3E)) [chloroplast] + 0.000737304 Phosphatidylglycerol (1-(9Z,12Z,15Z)-octadecatrienoyl,2-hexadecanoyl, 18:3(9Z,12Z,15Z)/16:0) [chloroplast] + 0.00335883 Phosphatidylglycerol (1-(9Z,12Z)-octadecadienoyl,2-(3E)-hexadecenoyl, 18:2(9Z,12Z)/16:1(3E)) [chloroplast] + 0.00073531 Phosphatidylglycerol (1-(9Z,12Z)-octadecadienoyl,2-hexadecanoyl, 18:2(9Z,12Z)/16:0) [chloroplast] + 0.000449362 Phosphatidylglycerol (1-(9Z)-octadecenoyl,2-(3E)-hexadecenoyl, 18:1(9Z)/16:1(3E)) [chloroplast] + 0.000449362 Phosphatidylglycerol (1-(11Z)-octadecenoyl,2-(3E)-hexadecenoyl, 18:1(11Z)/16:1(3E)) [chloroplast] + 0.000611114 Phosphatidylglycerol (1-(9Z)-octadecenoyl,2-hexadecanoyl, 18:1(9Z)/16:0) [chloroplast] + 0.000611114 Phosphatidylglycerol (1-(11Z)-octadecenoyl,2-hexadecanoyl, 18:1(11Z)/16:0) [chloroplast] + 0.000196544 phosphatidylethanolamine (18:2(9Z,12Z)/18:3(5Z,9Z,12Z)) [cytosol] + 3.85379e-06 phosphatidylethanolamine (18:1(9Z)/18:4(5Z,9Z,12Z,15Z)) [cytosol] + 9.41615e-05 phosphatidylethanolamine (18:1(9Z)/18:3(5Z,9Z,12Z)) [cytosol] + 0.000127175 phosphatidylethanolamine (18:1(11Z)/18:4(5Z,9Z,12Z,15Z)) [cytosol] + 0.00310733 phosphatidylethanolamine (18:1(11Z)/18:3(5Z,9Z,12Z)) [cytosol] + 0.000653357 phosphatidylethanolamine (18:0/18:4(5Z,9Z,12Z,15Z)) [cytosol] + 0.00234571 phosphatidylethanolamine (18:0/18:3(5Z,9Z,12Z)) [cytosol] + 0.00191944 1-Phosphatidyl-D-myo-inositol (1-(11Z)-octadecenoyl,2-hexadecanoyl, 18:1(11Z)/16:0) [cytosol] + 0.000258387 1-Phosphatidyl-D-myo-inositol (1-(9Z)-octadecenoyl,2-hexadecanoyl, 18:1(9Z)/16:0) [cytosol] + 0.00132863 Triacylglycerol (16:0/18:1(11Z)/16:0) [cytosol] + 0.00132863 Triacylglycerol (16:0/18:1(9Z)/16:0) [cytosol] + 0.00128536 Triacylglycerol (18:0/18:1(9Z)/16:0) [cytosol] + 0.00128838 Triacylglycerol (18:1(11Z)/18:1(11Z)/16:0) [cytosol] + 0.00128838 Triacylglycerol (18:1(11Z)/18:1(9Z)/16:0) [cytosol] + 0.00128838 Triacylglycerol (18:1(9Z)/18:1(11Z)/16:0) [cytosol] + 0.00128838 Triacylglycerol (18:1(9Z)/18:1(9Z)/16:0) [cytosol] + 0.00128536 Triacylglycerol (16:0/18:1(11Z)/18:0) [cytosol] + 0.00128536 Triacylglycerol (16:0/18:1(9Z)/18:0) [cytosol] + 0.00124483 Triacylglycerol (18:0/18:1(9Z)/18:0) [cytosol] + 0.00124766 Triacylglycerol (18:1(11Z)/18:1(11Z)/18:0) [cytosol] + 0.00124766 Triacylglycerol (18:1(11Z)/18:1(9Z)/18:0) [cytosol] + 0.00124766 Triacylglycerol (18:1(9Z)/18:1(11Z)/18:0) [cytosol] + 0.00124766 Triacylglycerol (18:1(9Z)/18:1(9Z)/18:0) [cytosol] + 0.00128838 Triacylglycerol (16:0/18:1(11Z)/18:1(11Z)) [cytosol] + 0.00128838 Triacylglycerol (16:0/18:1(9Z)/18:1(11Z)) [cytosol] + 0.00124766 Triacylglycerol (18:0/18:1(9Z)/18:1(11Z)) [cytosol] + 0.00125051 Triacylglycerol (18:1(11Z)/18:1(11Z)/18:1(11Z)) [cytosol] + 0.00125051 Triacylglycerol (18:1(11Z)/18:1(9Z)/18:1(11Z)) [cytosol] + 0.00125051 Triacylglycerol (18:1(9Z)/18:1(11Z)/18:1(11Z)) [cytosol] + 0.00125051 Triacylglycerol (18:1(9Z)/18:1(9Z)/18:1(11Z)) [cytosol] + 0.00128838 Triacylglycerol (16:0/18:1(11Z)/18:1(9Z)) [cytosol] + 0.00128838 Triacylglycerol (16:0/18:1(9Z)/18:1(9Z)) [cytosol] + 0.00124766 Triacylglycerol (18:0/18:1(9Z)/18:1(9Z)) [cytosol] + 0.00125051 Triacylglycerol (18:1(11Z)/18:1(11Z)/18:1(9Z)) [cytosol] + 0.00125051 Triacylglycerol (18:1(11Z)/18:1(9Z)/18:1(9Z)) [cytosol] + 0.00125051 Triacylglycerol (18:1(9Z)/18:1(11Z)/18:1(9Z)) [cytosol] + 0.00125051 Triacylglycerol (18:1(9Z)/18:1(9Z)/18:1(9Z)) [cytosol] + 0.00129445 Triacylglycerol (16:0/18:1(11Z)/18:3(5Z,9Z,12Z)) [cytosol] + 0.00129445 Triacylglycerol (16:0/18:1(9Z)/18:3(5Z,9Z,12Z)) [cytosol] + 0.00125335 Triacylglycerol (18:0/18:1(9Z)/18:3(5Z,9Z,12Z)) [cytosol] + 0.00125622 Triacylglycerol (18:1(11Z)/18:1(11Z)/18:3(5Z,9Z,12Z)) [cytosol] + 0.00125622 Triacylglycerol (18:1(11Z)/18:1(9Z)/18:3(5Z,9Z,12Z)) [cytosol] + 0.00125622 Triacylglycerol (18:1(9Z)/18:1(11Z)/18:3(5Z,9Z,12Z)) [cytosol] + 0.00125622 Triacylglycerol (18:1(9Z)/18:1(9Z)/18:3(5Z,9Z,12Z)) [cytosol] + 0.0012975 Triacylglycerol (16:0/18:1(11Z)/18:4(5Z,9Z,12Z,15Z)) [cytosol] + 0.0012975 Triacylglycerol (16:0/18:1(9Z)/18:4(5Z,9Z,12Z,15Z)) [cytosol] + 0.00125621 Triacylglycerol (18:0/18:1(9Z)/18:4(5Z,9Z,12Z,15Z)) [cytosol] + 0.0012591 Triacylglycerol (18:1(11Z)/18:1(11Z)/18:4(5Z,9Z,12Z,15Z)) [cytosol] + 0.0012591 Triacylglycerol (18:1(11Z)/18:1(9Z)/18:4(5Z,9Z,12Z,15Z)) [cytosol] + 0.0012591 Triacylglycerol (18:1(9Z)/18:1(11Z)/18:4(5Z,9Z,12Z,15Z)) [cytosol] + 0.0012591 Triacylglycerol (18:1(9Z)/18:1(9Z)/18:4(5Z,9Z,12Z,15Z)) [cytosol] + 0.0370622 Acetate [cytosol] + 0.030046 Propionate (n-C3:0) [cytosol] + 0.0252635 Butyrate (n-C4:0) [cytosol] + 0.0120835 Glycerol [cytosol] + 0.001787 Nicotinamide adenine dinucleotide [cytosol] + 4.5e-05 Nicotinamide adenine dinucleotide - reduced [cytosol] + 0.000112 Nicotinamide adenine dinucleotide phosphate [cytosol] + 0.000335 Nicotinamide adenine dinucleotide phosphate - reduced [cytosol] + 2e-06 Biotin [cytosol] + 0.000223 Thiamine monophosphate [cytosol] + 0.000223 Flavin adenine dinucleotide oxidized [cytosol] + 5.9e-05 Reduced glutathione [cytosol] => 29.89 ADP [cytosol] + 29.89 H+ [cytosol] + 29.89 Phosphate [cytosol] + 0.309071 tRNA(Ala) [cytosol] + 0.0949756 tRNA(Arg) [cytosol] + 0.0651649 tRNA(Asn) [cytosol] + 0.0651649 tRNA(Asp) [cytosol] + 0.0110867 tRNA(Cys) [cytosol] + 0.082534 tRNA(Gln) [cytosol] + 0.082534 tRNA(Glu) [cytosol] + 0.0997799 tRNA(Gly) [cytosol] + 0.0105939 tRNA(His) [cytosol] + 0.03326 tRNA(Ile) [cytosol] + 0.0813021 tRNA(Leu) [cytosol] + 0.0197096 tRNA(Lys) [cytosol] + 0.0105939 tRNA(Met) [cytosol] + 0.0353541 tRNA(Phe) [cytosol] + 0.0469335 tRNA(Pro) [cytosol] + 0.0230356 tRNA(Ser) [cytosol] + 0.0928815 tRNA(Thr) [cytosol] + 0.00603607 tRNA(Trp) [cytosol] + 0.00603607 tRNA(Tyr) [cytosol] + 0.0560492 tRNA(Val) [cytosol] Closed in the default model.

Subsystem: Biomass